Thioredoxin in Yarrowia lipolytica
Subsystem of Genome-scale model of Yarrowia lipolytica W29 (yhong075-sketch/iyali26_gem), a genome-scale metabolic model of Yarrowia lipolytica. It holds 3 reactions and 5 genes.

- hydrogen peroxide + TRX1 => 2 H2O + TRX1-disulphide in the cytoplasm. hydrogen peroxide reductase (thioredoxin) (EC 1.11.1.24), encoded by YALI1_B19932g [YALI1B19932g] and YALI1_F02309g [YALI1F02309g]. MetaNetX MNXR146538.
- hydrogen peroxide + TRX1 => 2 H2O + TRX1-disulphide in the mitochondria. hydrogen peroxide reductase (thioredoxin) (EC 1.11.1.16, 1.11.1.15), encoded by (YALI1_F11583g [YALI1F11583g] and YALI1_F02309g [YALI1F02309g]) or YALI1_E27791g [YALI1E27791g]. MetaNetX MNXR146538.
- hydrogen peroxide + TRX1 => 2 H2O + TRX1-disulphide in the peroxisome. hydrogen peroxide reductase (thioredoxin) (EC 1.11.1.16, 1.11.1.15), encoded by COBRAProtein432 [YALI1E30028g] and YALI1_F02309g [YALI1F02309g]. MetaNetX MNXR146538.